A KEGG organism pathway
Organism: Arthrobacter sp. Rue61a (Prokaryotes > Bacteria > Actinomycetota > Arthrobacter)
Derived from the reference map by orthology, which does not show that the pathway is active here.

[Interactions and regulation (reference wiring, genes placed by orthology)]
- Key: -> activation, -| inhibition, => induced expression, =| repressed expression, --- binding, -+- dissociation, ..> indirect effect, -/- lost interaction, ... state change.
- ptsI -> hPr2/hPr3/hPr4 (phosphorylation)
- hPr2/hPr3/hPr4 -> mtlA (phosphorylation)
- mtlA is linked to D-Mannitol 1-phosphate (relation type not given)
- hPr2/hPr3/hPr4 -> fruA/ARUE_c30130 [fruB] (phosphorylation)
- fruK1/fruK2 is linked to beta-D-Fructose 1,6-bisphosphate (relation type not given)
- Mannitol is linked to mtlA (relation type not given)

[Genes]
- ptsI (ARUE_c40040): phosphoenolpyruvate-protein phosphotransferase PtsI [K08483; EC 2.7.3.9]
- hPr2 (ARUE_c02910): phosphocarrier protein HPr [K02784]
- hPr3 (ARUE_c23670): phosphocarrier protein HPr [K02784]
- hPr4 (ARUE_c40050): phosphocarrier protein HPr [K02784]
- mtlA (ARUE_c40020): PTS system mannitol-specific EIICBA component [K02800; EC 2.7.1.197]
- fruA (ARUE_c02920): PTS system fructose-specific EIIABC component [K02770; EC 2.7.1.202]
- ARUE_c30130: PTS system, IIA component [K02768; EC 2.7.1.202]
- fruK1 (ARUE_c02930): 1-phosphofructokinase FruK [K00882; EC 2.7.1.56]
- fruK2 (ARUE_c08150): 1-phosphofructokinase FruK [K00882; EC 2.7.1.56]

The pathway described above: Phosphotransferase system (PTS) - Arthrobacter sp. Rue61a
KEGG pathway arr02060
Class: Environmental Information Processing > Membrane transport

The phosphoenolpyruvate (PEP)-dependent phosphotransferase system (PTS) is a major mechanism used by bacteria for uptake of carbohydrates, particularly hexoses, hexitols, and disaccharides, where the source of energy is from PEP. The PTS consists of two general components, enzyme I (EI) and histidine phosphocarrier protein (HPr), and of membrane-bound sugar specific permeases (enzymes II). Each enzyme II (EII) complex consists of one or two hydrophobic integral membrane domains (domains C and D) and two hydrophilic domains (domains A and B). EII complexes may exist as distinct proteins or as a single multidomain protein. The PTS catalyzes the uptake of carbohydrates and their conversion into their respective phosphoesters during transport. There are four successive phosphoryl transfers in the PTS. Initial autophosphorylation of EI, using PEP as a substrate, is followed by transfer of the phosphoryl group from EI to HPr. EIIA catalyzes the self-phosphoryl transfer from HPr after which the phosphoryl group is transferred to histidine or cysteine residues of EIIB. The sugar is transported through the membrane-bound EIIC and is phosphorylated by the appropriate sugar-specific EIIB.
